# Inositol phosphate metabolism - Bacillus sp. X1(2014)
KEGG pathway gst00562
Organism: Bacillus sp. X1(2014) (Prokaryotes > Bacteria > Bacilli > Bacillus)
Projected from a reference pathway through KEGG orthologs, so not all of it need apply to this organism.
Class: Metabolism > Carbohydrate metabolism

Reactions:
1D-myo-Inositol 3-phosphate => myo-Inositol. 1D-myo-Inositol 3-phosphate + H2O <=> myo-Inositol + Orthophosphate (R01187, EC 3.1.3.25). Catalysed by myo-inositol-1(or 4)-monophosphatase: HW35_16010.
Inositol 1-phosphate => myo-Inositol. Inositol 1-phosphate + H2O <=> myo-Inositol + Orthophosphate (R01185, EC 3.1.3.25). Catalysed by myo-inositol-1(or 4)-monophosphatase: HW35_16010.
myo-Inositol <=> 2,4,6/3,5-Pentahydroxycyclohexanone. myo-Inositol + NAD+ <=> 2,4,6/3,5-Pentahydroxycyclohexanone + NADH + H+ (R01183, EC 1.1.1.18). Catalysed by myo-inositol 2-dehydrogenase / D-chiro-inositol 1-dehydrogenase: HW35_12535.
2,4,6/3,5-Pentahydroxycyclohexanone <=> 3D-3,5/4-Trihydroxycyclohexane-1,2-dione. 2,4,6/3,5-Pentahydroxycyclohexanone <=> 3D-3,5/4-Trihydroxycyclohexane-1,2-dione + H2O (R02782, EC 4.2.1.44). Catalysed by inosose dehydratase: HW35_12555.
3D-3,5/4-Trihydroxycyclohexane-1,2-dione => 5-Deoxy-D-glucuronate. 3D-3,5/4-Trihydroxycyclohexane-1,2-dione + H2O <=> 5-Deoxy-D-glucuronate (R08603, EC 3.7.1.22). Catalysed by 3D-(3,5/4)-trihydroxycyclohexane-1,2-dione acylhydrolase (decyclizing): HW35_12550.
5-Deoxy-D-glucuronate <=> 2-Deoxy-5-keto-D-gluconic acid (R08503, EC 5.3.1.30). Catalysed by 5-deoxy-glucuronate isomerase: HW35_12565.
2-Deoxy-5-keto-D-gluconic acid => 2-Deoxy-5-keto-D-gluconic acid 6-phosphate. 2-Deoxy-5-keto-D-gluconic acid + ATP <=> 2-Deoxy-5-keto-D-gluconic acid 6-phosphate + ADP (R05661, EC 2.7.1.92). Catalysed by 5-dehydro-2-deoxygluconokinase: HW35_12540.
3-Oxopropanoate => Acetyl-CoA. 3-Oxopropanoate + CoA + NAD+ <=> Acetyl-CoA + CO2 + NADH + H+ (R00705, EC 1.2.1.18, 1.2.1.27). Catalysed by malonate-semialdehyde dehydrogenase (acetylating) / methylmalonate-semialdehyde dehydrogenase: HW35_01145, HW35_12545.
3-Oxopropanoate => Acetyl-CoA. 3-Oxopropanoate + CoA + NADP+ <=> Acetyl-CoA + CO2 + NADPH + H+ (R00706, EC 1.2.1.18). Catalysed by malonate-semialdehyde dehydrogenase (acetylating) / methylmalonate-semialdehyde dehydrogenase: HW35_01145, HW35_12545.
Glycerone phosphate => D-Glyceraldehyde 3-phosphate. D-Glyceraldehyde 3-phosphate <=> Glycerone phosphate (R01015, EC 5.3.1.1). Catalysed by triosephosphate isomerase (TIM): tpiA (HW35_07405).
myo-Inositol 4-phosphate => myo-Inositol. myo-Inositol 4-phosphate + H2O <=> myo-Inositol + Orthophosphate (R01186, EC 3.1.3.25). Catalysed by myo-inositol-1(or 4)-monophosphatase: HW35_16010.
1D-chiro-Inositol <=> 1-Keto-D-chiro-inositol. 1D-chiro-Inositol + NAD+ <=> 1-Keto-D-chiro-inositol + NADH + H+ (R09951, EC 1.1.1.369). Catalysed by myo-inositol 2-dehydrogenase / D-chiro-inositol 1-dehydrogenase: HW35_12535.
scyllo-Inositol <=> 2,4,6/3,5-Pentahydroxycyclohexanone. scyllo-Inositol + NAD+ <=> 2,4,6/3,5-Pentahydroxycyclohexanone + NADH + H+ (R09953, EC 1.1.1.370). Catalysed by scyllo-inositol 2-dehydrogenase (NAD+): HW35_12510.
scyllo-Inositol <=> 2,4,6/3,5-Pentahydroxycyclohexanone. scyllo-Inositol + NADP+ <=> 2,4,6/3,5-Pentahydroxycyclohexanone + NADPH + H+ (R09954, EC 1.1.1.-). Catalysed by scyllo-inositol 2-dehydrogenase (NADP+): HW35_12310.
